Vitamin B6 metabolism in Peptostreptococcus stomatis DSM 17678
Subsystem of Peptostreptococcus_stomatis_DSM_17678 (opencobra/cobratoolbox), a genome-scale metabolic model of Peptostreptococcus stomatis DSM 17678. It holds 7 reactions and 10 genes.

reaction | equation | compartment | EC | gene rule | PMID
4-Hydroxy-L-threonine synthase | H2O + O-Phospho-4-hydroxy-L-threonine => phosphate + 4-Hydroxy-L-threonine | cytosol | 4.2.3, 4.2.3.1 | g.2602.peg.984 | -
Erythrose 4-phosphate dehydrogenase | H2O + NAD+ + D-Erythrose 4-phosphate <=> 2 H+ + NADH + 4-Phospho-D-erythronate | cytosol | 1.2.1.72 | 596315.3.peg.1733 or 596315.3.peg.1734 or 596315.3.peg.462 | -
Erythronate 4-phosphate (4per) dehydrogenase | NAD+ + 4-Phospho-D-erythronate <=> H+ + NADH + 2-Oxo-3-hydroxy-4-phosphobutanoate | cytosol | 1.1.1.290 | 596315.3.peg.1441 or 596315.3.peg.1705 | -
Pyridoxine biosynthesis glutamine amidotransferase | L-glutamine + D-ribulose 5-phosphate(2-) + Glyceraldehyde 3-phosphate => 3 H2O + H+ + L-glutamate(1-) + phosphate + Pyridoxal 5'-phosphate | cytosol | - | 596315.3.peg.1679 | -
pyridoxamine kinase | ATP + Pyridoxamine => H+ + ADP + Pyridoxamine 5'-phosphate | cytosol | 2.7.1.35 | g.2602.peg.253 or g.2602.peg.857 | -
pyridoxal kinase | ATP + Pyridoxal => H+ + ADP + Pyridoxal 5'-phosphate | cytosol | 2.7.1.35 | 596315.3.peg.128 | -
pyridoxine kinase | ATP + Pyridoxine => H+ + ADP + Pyridoxine 5'-phosphate | cytosol | 2.7.1.35 | g.2602.peg.253 or g.2602.peg.857 | -